# Cardiolipin Biosynthesis CL(a-13:0/a-13:0/a-25:0/i-17:0)[rac] (SMP0356257)

Organism: Homo sapiens
Category: Metabolite Pathway / Metabolic

## Reactions among these elements
1. Dihydroxyacetone phosphate + NADH => Glycerol 3-phosphate + NAD; enzyme: Glycerol-3-phosphate dehydrogenase [NAD(+)], cytoplasmic (GPD1)
2. Anteisotridecanoyl-CoA + Glycerol 3-phosphate => Coenzyme A + LysoPA(a-13:0/0:0); enzyme: Glycerol-3-phosphate acyltransferase (GPAM)
3. LysoPA(a-13:0/0:0) + Anteisotridecanoyl-CoA => PA(a-13:0/a-13:0) + Coenzyme A; enzyme: 1-Acyl-sn-glycerol-3-phosphate acyltransferase epsilon (AGPAT5)
4. Cytidine triphosphate + PA(a-13:0/a-13:0) => Pyrophosphate + CDP-DG(a-13:0/a-13:0); enzyme: Phosphatidate cytidylyltransferase 2 (CDS2)
5. CDP-DG(a-13:0/a-13:0) + Glycerol 3-phosphate => PGP(a-13:0/a-13:0) + Cytidine monophosphate; enzyme: CDP-diacylglycerol--glycerol-3-phosphate 3-phosphatidyltransferase, mitochondrial (PGS1)

## Proteins
Glycerol-3-phosphate dehydrogenase [NAD(+)], cytoplasmic (GPD1, P21695); 1-Acyl-sn-glycerol-3-phosphate acyltransferase epsilon (AGPAT5, Q9NUQ2); Phosphatidate cytidylyltransferase 2 (CDS2, O95674); CDP-diacylglycerol--glycerol-3-phosphate 3-phosphatidyltransferase, mitochondrial (PGS1, Q32NB8); Phosphatidylglycerophosphatase and protein-tyrosine phosphatase 1 (PTPMT1, Q8WUK0); Cardiolipin synthase (CRLS1, Q9UJA2); Glycerol-3-phosphate acyltransferase

## Genes in the diagram
GPAM

## Metabolites
Anteisotridecanoyl-CoA; CDP-DG(a-13:0/a-13:0); CDP-DG(a-25:0/i-17:0); Coenzyme A; Cytidine monophosphate; Cytidine triphosphate; Dihydroxyacetone phosphate; Glycerol 3-phosphate; Hydrogen Ion; LysoPA(a-13:0/0:0); NAD; NADH; PA(a-13:0/a-13:0); PG(16:0/16:0); PGP(a-13:0/a-13:0); Phosphate; Pyrophosphate; Water

## Description
Cardiolipin (CL) is an important component of the inner mitochondrial membrane where it constitutes about 20% of the total lipid composition. It is essential for the optimal function of numerous enzymes that are involved in mitochondrial energy metabolism (Wikipedia). Cardiolipin biosynthesis occurs mainly in the mitochondria, but there also exists an alternative synthesis route for CDP-diacylglycerol that takes place in the endoplasmic reticulum. This second route may supplement this pathway. All membrane-localized enzymes are coloured dark green in the image. First, dihydroxyacetone phosphate (or glycerone phosphate) from glycolysis is used by the cytosolic enzyme glycerol-3-phosphate dehydrogenase [NAD(+)] to synthesize sn-glycerol 3-phosphate. Second, the mitochondrial outer membrane enzyme glycerol-3-phosphate acyltransferase esterifies an acyl-group to the sn-1 position of sn-glycerol 3-phosphate to form 1-acyl-sn-glycerol 3-phosphate (lysophosphatidic acid or LPA). Third, the enzyme 1-acyl-sn-glycerol-3-phosphate acyltransferase converts LPA into phosphatidic acid (PA or 1,2-diacyl-sn-glycerol 3-phosphate) by esterifying an acyl-group to the sn-2 position of the glycerol backbone. PA is then transferred to the inner mitochondrial membrane to continue cardiolipin synthesis. Fourth, magnesium-dependent phosphatidate cytidylyltransferase catalyzes the conversion of PA into CDP-diacylglycerol. Fifth, CDP-diacylglycerol--glycerol-3-phosphate 3-phosphatidyltransferase synthesizes phosphatidylglycerophosphate (PGP). Sixth, phosphatidylglycerophosphatase and protein-tyrosine phosphatase dephosphorylates PGP to form phosphatidylglycerol (PG). Last, cardiolipin synthase catalyzes the synthesis of cardiolipin by transferring a phosphatidyl group from a second CDP-diacylglycerol to PG. It requires a divalent metal cation cofactor.

## References
PMID 16678169, PMID 21173190, PMID 22409430, PMID 16460752, PMID 24549054, PMID 7772607, PMID 14702039, PMID 17974005